One subsystem of AGORA2 Escherichia coli 2862600, a genome-scale metabolic model of Escherichia coli 2862600, version 2.01: 4 reactions and 3 genes.

1. Dimethylallyltranstransferase, EC 2.5.1.1
   Dimethylallyl diphosphate + Isopentenyl diphosphate => Geranyl diphosphate + Diphosphate  (cytosol)
   Genes: EC2862600_RS19140 and unknown genes and EC2862600_RS03385

2. Geranyltranstransferase, EC 2.5.1.10
   Geranyl diphosphate + Isopentenyl diphosphate => Farnesyl diphosphate + Diphosphate  (cytosol)
   Genes: (EC2862600_RS03385 and unknown genes and EC2862600_RS19140) or EC2862600_RS03385

3. Farnesyltranstransferase, EC 2.5.1.29
   Farnesyl diphosphate + Isopentenyl diphosphate => 2-trans,6-trans,10-trans-geranylgeranyl diphosphate(3-) + Diphosphate  (cytosol)
   Genes: EC2862600_RS19140

4. Farnesyltranstransferase (Trans, Trans, Cis-Geranylgeranyl Diphosphate-Generating), EC 2.5.1.-
   Farnesyl diphosphate + Isopentenyl diphosphate => Diphosphate + trans,trans,cis-Geranylgeranyl diphosphate  (cytosol)
   Genes: EC2862600_RS02075

Subsystem: Cholesterol metabolism